# Biosynthesis of nucleotide sugars - Candidatus Fukatsuia symbiotica
KEGG pathway fsm01250
Organism: Candidatus Fukatsuia symbiotica (Prokaryotes > Bacteria > Enterobacteria > Fukatsuia)
Derived from the reference map by orthology, which does not show that the pathway is active here.
Class: Pathway map

ADP-LDmanHep biosynthesis, sedoheptulose-7P => ADP-LDmanHep (module M00064, complete in this genome)
(1) Sedoheptulose 7-phosphate <=> D-glycero-beta-D-manno-Heptose 7-phosphate (R05645, EC 5.3.1.28). Catalysed by D-sedoheptulose 7-phosphate isomerase: CCS41_00960, CCS41_07100.
(2) D-glycero-beta-D-manno-Heptose 7-phosphate => D-glycero-beta-D-manno-Heptose 1,7-bisphosphate. ATP + D-glycero-beta-D-manno-Heptose 7-phosphate <=> ADP + D-glycero-beta-D-manno-Heptose 1,7-bisphosphate (R05646, EC 2.7.1.167). Catalysed by D-beta-D-heptose 7-phosphate kinase / D-beta-D-heptose 1-phosphate adenosyltransferase: CCS41_05465.
(3) D-glycero-beta-D-manno-Heptose 1,7-bisphosphate => D-glycero-beta-D-manno-Heptose 1-phosphate. D-glycero-beta-D-manno-Heptose 1,7-bisphosphate + H2O <=> D-glycero-beta-D-manno-Heptose 1-phosphate + Orthophosphate (R05647, EC 3.1.3.82). Catalysed by D-glycero-D-manno-heptose 1,7-bisphosphate phosphatase: CCS41_01410.
(4) D-glycero-beta-D-manno-Heptose 1-phosphate => ADP-D-glycero-beta-D-manno-heptose. ATP + D-glycero-beta-D-manno-Heptose 1-phosphate <=> Diphosphate + ADP-D-glycero-beta-D-manno-heptose (R05644, EC 2.7.7.70). Catalysed by D-beta-D-heptose 7-phosphate kinase / D-beta-D-heptose 1-phosphate adenosyltransferase: CCS41_05465.
(5) ADP-D-glycero-beta-D-manno-heptose <=> ADP-L-glycero-beta-D-manno-heptose (R05176, EC 5.1.3.20). Catalysed by ADP-L-glycero-D-manno-heptose 6-epimerase: CCS41_08495.

Und-P-alpha-L-Ara4N biosynthesis, UDP-Glc => UDP-L-Ara4FN => Und-P-alpha-L-Ara4N (module M00761, complete in this genome)
(1) UDP-glucose => UDP-glucuronate. UDP-glucose + H2O + 2 NAD+ <=> UDP-glucuronate + 2 NADH + 2 H+ (R00286, EC 1.1.1.22). Catalysed by UDPglucose 6-dehydrogenase: CCS41_00765.
(2) UDP-glucuronate => UDP-L-Ara4O. UDP-glucuronate + NAD+ <=> UDP-L-Ara4O + CO2 + NADH + H+ (R07658, EC 1.1.1.305). Catalysed by UDP-4-amino-4-deoxy-L-arabinose formyltransferase / UDP-glucuronic acid dehydrogenase (UDP-4-keto-hexauronic acid decarboxylating): CCS41_07075.
(3) UDP-L-Ara4O => UDP-L-Ara4N. UDP-L-Ara4O + L-Glutamate <=> UDP-L-Ara4N + 2-Oxoglutarate (R07659, EC 2.6.1.87). Catalysed by UDP-4-amino-4-deoxy-L-arabinose-oxoglutarate aminotransferase: CCS41_07085.
(4) UDP-L-Ara4N => UDP-L-Ara4FN. 10-Formyltetrahydrofolate + UDP-L-Ara4N <=> Tetrahydrofolate + UDP-L-Ara4FN (R07660, EC 2.1.2.13). Catalysed by UDP-4-amino-4-deoxy-L-arabinose formyltransferase / UDP-glucuronic acid dehydrogenase (UDP-4-keto-hexauronic acid decarboxylating): CCS41_07075.
(5) UDP-L-Ara4FN => Undecaprenyl phosphate alpha-L-Ara4FN. UDP-L-Ara4FN + di-trans,poly-cis-Undecaprenyl phosphate <=> Undecaprenyl phosphate alpha-L-Ara4FN + UDP (R07661, EC 2.4.2.53). Catalysed by undecaprenyl-phosphate 4-deoxy-4-formamido-L-arabinose transferase: CCS41_07080.
(6) Undecaprenyl phosphate alpha-L-Ara4FN => Undecaprenyl phosphate alpha-L-Ara4N. Undecaprenyl phosphate alpha-L-Ara4FN + H2O <=> Undecaprenyl phosphate alpha-L-Ara4N + Formate (R07662, EC 3.5.1.-). Catalysed by undecaprenyl phosphate-alpha-L-ara4FN deformylase: CCS41_07070.

dTDP-D-Fuc4NAc biosynthesis, Glc-1P => dTDP-D-Fuc4NAc (module M01025, complete in this genome)
(1) D-Glucose 1-phosphate => dTDP-glucose. dTTP + D-Glucose 1-phosphate <=> Diphosphate + dTDP-glucose (R02328, EC 2.7.7.24). Catalysed by glucose-1-phosphate thymidylyltransferase: rfbA (CCS41_11825).
(2) dTDP-glucose => dTDP-4-oxo-6-deoxy-D-glucose. dTDP-glucose <=> dTDP-4-oxo-6-deoxy-D-glucose + H2O (R06513, EC 4.2.1.46). Catalysed by dTDP-glucose 4,6-dehydratase: rfbB (CCS41_11820).
(3) dTDP-4-oxo-6-deoxy-D-glucose => dTDP-4-amino-4,6-dideoxy-D-galactose. dTDP-4-amino-4,6-dideoxy-D-galactose + 2-Oxoglutarate <=> dTDP-4-oxo-6-deoxy-D-glucose + L-Glutamate (R04438, EC 2.6.1.59). Catalysed by dTDP-4-amino-4,6-dideoxygalactose transaminase: CCS41_11835.
(4) dTDP-4-amino-4,6-dideoxy-D-galactose => dTDP-4-acetamido-4,6-dideoxy-alpha-D-galactose. Acetyl-CoA + dTDP-4-amino-4,6-dideoxy-D-galactose <=> CoA + dTDP-4-acetamido-4,6-dideoxy-alpha-D-galactose (R10142, EC 2.3.1.210). Catalysed by dTDP-4-amino-4,6-dideoxy-D-galactose acyltransferase: CCS41_11830.

UDP-MurNAc biosynthesis, Fru-6P => UDP-MurNAc (module M00995, partly present)
(1) D-Fructose 6-phosphate => D-Glucosamine 6-phosphate. Reaction R00768. No gene is listed for this step.
(2) D-Glucosamine 6-phosphate => alpha-D-Glucosamine 1-phosphate. alpha-D-Glucosamine 1-phosphate <=> D-Glucosamine 6-phosphate (R02060, EC 5.4.2.10). Catalysed by phosphoglucosamine mutase: CCS41_01160.
(3) alpha-D-Glucosamine 1-phosphate => N-Acetyl-alpha-D-glucosamine 1-phosphate. Reaction R05332. No gene is listed for this step.
(4) N-Acetyl-alpha-D-glucosamine 1-phosphate => UDP-N-acetyl-alpha-D-glucosamine. Reaction R00416. No gene is listed for this step.
(5) UDP-N-acetyl-alpha-D-glucosamine => UDP-N-acetyl-3-(1-carboxyvinyl)-D-glucosamine. Phosphoenolpyruvate + UDP-N-acetyl-alpha-D-glucosamine <=> UDP-N-acetyl-3-(1-carboxyvinyl)-D-glucosamine + Orthophosphate (R00660, EC 2.5.1.7). Catalysed by UDP-N-acetylglucosamine 1-carboxyvinyltransferase: murA (CCS41_12145).
(6) UDP-N-acetyl-3-(1-carboxyvinyl)-D-glucosamine => UDP-N-acetylmuramate. UDP-N-acetylmuramate + NAD+ <=> UDP-N-acetyl-3-(1-carboxyvinyl)-D-glucosamine + NADH + H+ (R03191, EC 1.3.1.98). Catalysed by UDP-N-acetylmuramate dehydrogenase: CCS41_10750. Alternatively: UDP-N-acetylmuramate + NADP+ <=> UDP-N-acetyl-3-(1-carboxyvinyl)-D-glucosamine + NADPH + H+ (R03192, EC 1.3.1.98). Catalysed by UDP-N-acetylmuramate dehydrogenase: CCS41_10750.

CMP-KDO biosynthesis, ribulose-5P => CMP-KDO (module M00063, partly present)
(1) D-Ribulose 5-phosphate => D-Arabinose 5-phosphate. Reaction R01530. No gene is listed for this step.
(2) D-Arabinose 5-phosphate => 3-Deoxy-D-manno-octulosonate 8-phosphate. 3-Deoxy-D-manno-octulosonate 8-phosphate + Orthophosphate <=> Phosphoenolpyruvate + D-Arabinose 5-phosphate + H2O (R03254, EC 2.5.1.55). Catalysed by 2-dehydro-3-deoxyphosphooctonate aldolase (KDO 8-P synthase): CCS41_07710.
(3) 3-Deoxy-D-manno-octulosonate 8-phosphate => 3-Deoxy-D-manno-octulosonate. 3-Deoxy-D-manno-octulosonate 8-phosphate + H2O <=> 3-Deoxy-D-manno-octulosonate + Orthophosphate (R03350, EC 3.1.3.45). Catalysed by 3-deoxy-D-manno-octulosonate 8-phosphate phosphatase (KDO 8-P phosphatase): CCS41_11410.
(4) 3-Deoxy-D-manno-octulosonate => CMP-3-deoxy-D-manno-octulosonate. CTP + 3-Deoxy-D-manno-octulosonate <=> Diphosphate + CMP-3-deoxy-D-manno-octulosonate (R03351, EC 2.7.7.38). Catalysed by 3-deoxy-manno-octulosonate cytidylyltransferase (CMP-KDO synthetase): CCS41_10490.

GDP-DDmanHep biosynthesis, sedoheptulose-7P => GDP-DDmanHep (module M01028, partly present)
(1) Sedoheptulose 7-phosphate <=> D-glycero-alpha-D-manno-Heptose 7-phosphate (R09769, EC 5.3.1.28). Catalysed by D-sedoheptulose 7-phosphate isomerase: CCS41_00960, CCS41_07100.
(2) D-glycero-alpha-D-manno-Heptose 7-phosphate => D-glycero-alpha-D-manno-Heptose 1,7-bisphosphate. Reaction R09770. No gene is listed for this step.
(3) D-glycero-alpha-D-manno-Heptose 1,7-bisphosphate => D-glycero-alpha-D-manno-Heptose 1-phosphate. D-glycero-alpha-D-manno-Heptose 1,7-bisphosphate + H2O <=> D-glycero-alpha-D-manno-Heptose 1-phosphate + Orthophosphate (R09771, EC 3.1.3.83). Catalysed by D-glycero-D-manno-heptose 1,7-bisphosphate phosphatase: CCS41_01410.
(4) D-glycero-alpha-D-manno-Heptose 1-phosphate => GDP-D-glycero-alpha-D-manno-heptose. Reaction R09772. No gene is listed for this step.

GDP-Man biosynthesis, Fru-6P => GDP-Man (module M01000, partly present)
(1) D-Fructose 6-phosphate <=> D-Mannose 6-phosphate. D-Mannose 6-phosphate <=> D-Fructose 6-phosphate (R00772, EC 5.3.1.8). Catalysed by mannose-6-phosphate isomerase: CCS41_07655.
(2) D-Mannose 6-phosphate <=> D-Mannose 1-phosphate (R01818, EC 5.4.2.8). Catalysed by phosphomannomutase: CCS41_00990.
(3) D-Mannose 1-phosphate => GDP-mannose. Reaction R00885. No gene is listed for this step.

Further reactions
  CDP-3,6-dideoxy-D-glucose <=> CDP-3,6-dideoxy-D-mannose (R04266, EC 5.1.3.10). Catalysed by CDP-paratose 2-epimerase: CCS41_13935.
  UDP-glucuronate => UDP-D-xylose. UDP-glucuronate <=> UDP-D-xylose + CO2 (R01384, EC 4.1.1.35). Catalysed by UDP-glucuronate decarboxylase: CCS41_13945.
  UDP-glucose <=> UDP-alpha-D-galactose (R00291, EC 5.1.3.2). Catalysed by UDP-glucose 4-epimerase: CCS41_00940.
  alpha-D-Glucose 6-phosphate <=> D-Fructose 6-phosphate (R13199, EC 5.3.1.9). Catalysed by glucose-6-phosphate isomerase: CCS41_13185.

Modules complete in this genome
  ADP-LDmanHep biosynthesis, sedoheptulose-7P => ADP-LDmanHep (M00064)
  Und-P-alpha-L-Ara4N biosynthesis, UDP-Glc => UDP-L-Ara4FN => Und-P-alpha-L-Ara4N (M00761)
  dTDP-D-Fuc4NAc biosynthesis, Glc-1P => dTDP-D-Fuc4NAc (M01025)
